# C5-Branched dibasic acid metabolism - Campylobacter coli OR12
KEGG pathway ccoo00660
Organism: Campylobacter coli OR12 (Prokaryotes > Bacteria > Campylobacterota > Campylobacter)
Projected from a reference pathway through KEGG orthologs, so not all of it need apply to this organism.
Class: Metabolism > Carbohydrate metabolism

## Isoleucine biosynthesis, pyruvate => 2-oxobutanoate (module M00535, partly present)
Step 1: Pyruvate => (R)-2-Methylmalate. Reaction R07399. No gene is listed for this step.
Step 2: (R)-2-Methylmalate <=> 2-Methylmaleate. (R)-2-Methylmalate <=> 2-Methylmaleate + H2O (R03896, EC 4.2.1.35). Catalysed by 3-isopropylmalate/(R)-2-methylmalate dehydratase large subunit: leuC (ATE51_04386); 3-isopropylmalate/(R)-2-methylmalate dehydratase small subunit: leuD1 (ATE51_04384).
Step 3: 2-Methylmaleate <=> D-erythro-3-Methylmalate. 2-Methylmaleate + H2O <=> D-erythro-3-Methylmalate (R03898, EC 4.2.1.35). Catalysed by 3-isopropylmalate/(R)-2-methylmalate dehydratase large subunit: leuC; 3-isopropylmalate/(R)-2-methylmalate dehydratase small subunit: leuD1.
Step 4: D-erythro-3-Methylmalate <=> 2-Oxobutanoate. 2-Oxobutanoate + CO2 + NADH + H+ <=> D-erythro-3-Methylmalate + NAD+ (R00994, EC 1.1.1.85). Catalysed by 3-isopropylmalate dehydrogenase: leuB (ATE51_04388).

## Further reactions
- Pyruvate => (S)-2-Acetolactate. (S)-2-Acetolactate + CO2 <=> 2 Pyruvate (R00226, EC 2.2.1.6). Catalysed by acetolactate synthase I/II/III large subunit: ilvB (ATE51_01010); acetolactate synthase I/III small subunit: ilvH (ATE51_01012).
- Itaconate <=> Itaconyl-CoA. ATP + Itaconate + CoA <=> ADP + Orthophosphate + Itaconyl-CoA (R02404, EC 6.2.1.5). Catalysed by succinyl-CoA synthetase alpha subunit: sucD (ATE51_03140); succinyl-CoA synthetase beta subunit: sucC (ATE51_03142).
- Itaconyl-CoA <=> Itaconate. Succinyl-CoA + Itaconate <=> Succinate + Itaconyl-CoA (R02407, EC 2.8.3.-). Catalysed by itaconate CoA-transferase: frc (ATE51_03326).
- (3S)-Citramalyl-CoA <=> Pyruvate. (3S)-Citramalyl-CoA <=> Acetyl-CoA + Pyruvate (R00237, EC 4.1.3.25). Catalysed by (S)-citramalyl-CoA lyase: citE (ATE51_03324).
- (3S)-Citramalyl-CoA <=> Itaconyl-CoA. (3S)-Citramalyl-CoA <=> Itaconyl-CoA + H2O (R02491, EC 4.2.1.56). Catalysed by itaconyl-CoA hydratase / mesaconyl-C4 CoA hydratase: ATE51_03328.
- (S)-2-Methylmalate <=> (3S)-Citramalyl-CoA. Succinyl-CoA + (S)-2-Methylmalate <=> Succinate + (3S)-Citramalyl-CoA (R03154, EC 2.8.3.22). Catalysed by itaconate CoA-transferase: frc.
